P3_C2 (Mvgnu/glyclact): Polyprenyl Metabolism
Organism: an organism or community that the file does not name
8 reactions and 3 genes.
The model file names no subsystems; reactions are grouped by the subsystem or pathway that their identifiers have in BiGG, VMH, KEGG or MetaCyc, so a group may be only a fragment of its pathway.

1. HMEDS
   2-C-methyl-D-erythritol 2,4-cyclodiphosphate + 2 Reduced ferredoxin => 2 Oxidized ferredoxin + H2O + Hmbpp c  (cytosol)
   Genes: JDLLKACB_01859

2. HMEDR
   2 H+ + Hmbpp c + NADH => H2O + Isopentenyl diphosphate + NAD+  (cytosol)
   Genes: JDLLKACB_02642

3. DCPDPS
   Farnesyl diphosphate + 7 Isopentenyl diphosphate => (E,E,E,E,E,E,E,Z,Z) Decaprenyl diphosphate + 7 Diphosphate  (cytosol)

4. UDPDPS2
   (E,E,E,E,E,E,E,Z,Z) Decaprenyl diphosphate + Isopentenyl diphosphate + H+ => Diphosphate + Undecaprenyl diphosphate  (cytosol)
   Genes: JDLLKACB_01283

5. Decaprenyl synthase, EC 2.5.1.91
   Farnesyl diphosphate + 7 Isopentenyl diphosphate => All trans Decaprenyl diphosphate + 7 Diphosphate  (cytosol)

6. Undecaprenyl-diphosphate synthase
   All trans Decaprenyl diphosphate + Isopentenyl diphosphate + H+ => Diphosphate + Undecaprenyl diphosphate  (cytosol)
   Genes: JDLLKACB_01283

7. IPDPUDCT
   Geranylgeranyl diphosphate + 7 Isopentenyl diphosphate + H+ => 7 Diphosphate + Undecaprenyl diphosphate  (cytosol)
   Genes: JDLLKACB_01283

8. 2C-methyl-D-erythritol 2,4 cyclodiphosphate dehydratase
   2-C-methyl-D-erythritol 2,4-cyclodiphosphate + H+ => 1-hydroxy-2-methyl-2-(E)-butenyl 4-diphosphate + H2O  (cytosol)